One subsystem of all_models_refined (auz107/DS_Lab), a genome-scale metabolic model of Escherichia coli W: 18 reactions and 19 genes.

- ATP + L Aspartate ⇌ ADP + 4 Phospho L aspartate in the cytosol. aspartate kinase (EC 2.7.2.4), encoded by ECW_m0002 or ECW_m4297 or ECW_m4386.
- Phosphate + NADP+ + L Aspartate 4 semialdehyde ⇌ H+ + 4 Phospho L aspartate + Nicotinamide adenine dinucleotide phosphate reduced in the cytosol. aspartate semialdehyde dehydrogenase (EC 1.2.1.11), encoded by ECW_m3693.
- L Allo threonine + NADP+ ⇌ H+ + L 2 Amino 3 oxobutanoate + Nicotinamide adenine dinucleotide phosphate reduced in the cytosol. L allo threonine dehydrogenase (EC 1.1.1.381), encoded by ECW_m1675.
- H+ + L 2 Amino 3 oxobutanoate → Aminoacetone + CO2 in the cytosol. L 2 amino 3 oxobutanoate decarboxylation spontaneous (EC 1.1.1.381), spontaneous (no gene).
- L Homoserine + NADP+ ⇌ H+ + Nicotinamide adenine dinucleotide phosphate reduced + L Aspartate 4 semialdehyde in the cytosol. homoserine dehydrogenase NADPH (EC 1.1.1.3), encoded by ECW_m4297 or ECW_m0002.
- Pyruvate + L Aspartate 4 semialdehyde → H+ + 2 H2O + 2 3 Dihydrodipicolinate in the cytosol. dihydrodipicolinate synthase, encoded by ECW_m2701.
- H+ + Nicotinamide adenine dinucleotide phosphate reduced + 2 3 Dihydrodipicolinate → NADP+ + 2 3 4 5 Tetrahydrodipicolinate in the cytosol. dihydrodipicolinate reductase NADPH (EC 1.3.1.26), encoded by ECW_m0030.
- H2O + 2 3 4 5 Tetrahydrodipicolinate + Succinyl CoA → N Succinyl 2 L amino 6 oxoheptanedioate + CoA in the cytosol. tetrahydrodipicolinate succinylase (EC 2.3.1.117), encoded by ECW_m0161.
- 2 Oxoglutarate + N Succinyl LL 2 6 diaminoheptanedioate ⇌ L Glutamate + N Succinyl 2 L amino 6 oxoheptanedioate in the cytosol. succinyldiaminopimelate transaminase (EC 2.6.1.17), encoded by ECW_m3615.
- L Homoserine + ATP → ADP + H+ + O Phospho L homoserine in the cytosol. homoserine kinase (EC 2.7.1.39), encoded by ECW_m0003.
- O Phospho L homoserine + H2O → Phosphate + L Threonine in the cytosol. threonine synthase (EC 4.2.3.1), encoded by ECW_m0004.
- L Threonine → Glycine + Acetaldehyde in the cytosol. Threonine aldolase, encoded by ECW_m2777 or ECW_m0979.
- H2O + L Threonine O 3 phosphate → Phosphate + L Threonine in the periplasm. phospho L threonine phosphatase periplasmic (EC 3.1.3), encoded by ECW_m4420.
- H2O + N Succinyl LL 2 6 diaminoheptanedioate → LL 2 6 Diaminoheptanedioate + Succinate in the cytosol. succinyl diaminopimelate desuccinylase (EC 3.5.1.18), encoded by ECW_m2691.
- LL 2 6 Diaminoheptanedioate ⇌ meso 2 6 Diaminoheptanedioate in the cytosol. diaminopimelate epimerase (EC 5.1.1.7), encoded by ECW_m4110.
- H+ + meso 2 6 Diaminoheptanedioate → CO2 + L Lysine in the cytosol. diaminopimelate decarboxylase (EC 4.1.1.20), encoded by ECW_m3083.
- H+ + L Lysine → 1 5 Diaminopentane + CO2 in the cytosol. lysine decarboxylase (EC 4.1.1.18), encoded by ECW_m0182 or ECW_m4492.
- L Allo threonine → Glycine + Acetaldehyde in the cytosol. L allo Threonine Aldolase, encoded by ECW_m2777 or ECW_m0979.

Genes: ECW_m3693, ECW_m0002, ECW_m4297, ECW_m4386, ECW_m1675, ECW_m3083, ECW_m4110, ECW_m0030, ECW_m2701, ECW_m0003, ECW_m0182, ECW_m4492, ECW_m4420, ECW_m2691, ECW_m3615, ECW_m0161, ECW_m2777, ECW_m0979, ECW_m0004

Subsystem: Threonine and Lysine Metabolism